Alternate Carbon Metabolism in an organism or community that the file does not name
Subsystem of iCHO3K_cho_prod_generic_unblocked (LewisLabUCSD/iCHO3K), a genome-scale metabolic model of an organism or community that the file does not name. It holds 31 reactions and 62 genes.
The model file names no subsystems; reactions are grouped by the subsystem or pathway that their identifiers have in BiGG, VMH, KEGG or MetaCyc, so a group may be only a fragment of its pathway.

1. hydroxypyruvate reductase (NADH) (HPYRRx), EC 1.1.1.26, 1.1.1.29, 1.1.1.81
   H+ + hydroxypyruvate + NADH -> d-glycerate + NAD+  (cytosol)
   Genes: 100752744 or 100770347 or 100689064 or 100770821

2. Hydroxypyruvate reductase (NADPH) (HPYRRy), EC 1.1.1, 1.1.1.79, 1.1.1.81
   H+ + hydroxypyruvate + NADPH -> d-glycerate + NADP+  (cytosol)
   Genes: 100752744

3. 5-dehydro-D-gluconate reductase (5DGLCNR), EC 1.1.1, 1.1.1.69
   NADP+ + d-gluconate <-> NADPH + H+ + 5-dehydro-d-gluconate  (cytosol)

4. Deoxyribokinase (DRBK), EC 2.7.1.15
   atp c10h12n5o13p3 + deoxyribose c5h10o4 -> 2-deoxy-d-ribose 5-phosphate + adp c10h12n5o10p2 + H+  (cytosol)
   Genes: 100762399

5. deoxyribose-phosphate aldolase (DRPA), EC 4.1.2.4
   2-deoxy-d-ribose 5-phosphate -> acetaldehyde + glyceraldehyde 3-phosphate  (cytosol)
   Genes: 100750675

6. aldehyde dehydrogenase (acetaldehyde, NAD) (ALDD2x), EC 1.2.1.3, 1.2.1.5
   acetaldehyde + h2o + NAD+ -> acetate + 2 H+ + NADH  (cytosol)
   Genes: 100755596 or 100757371 or 100763332 or 100756509 or 100757658 or 100758951 or 100756470 or 100761706 or 100772304 or 100768227 or 100768367 or 100768654 or 100772664

7. aldehyde dehydrogenase (acetaldehyde, NADP) (ALDD2y), EC 1.2.1.-, 1.2.1.4, 1.2.1.5
   acetaldehyde + h2o + NADP+ -> acetate + 2 H+ + NADPH  (cytosol)
   Genes: 100772304 or 100757371 or 100763332 or 100756470 or 100772664

8. phosphopentomutase (PPM), EC 5.4.2, 5.4.2.2, 5.4.2.7
   alpha-d-ribose 1-phosphate <-> alpha-d-ribose 5-phosphate  (cytosol)
   Genes: 100753184 or 100761029

9. ribokinase (RBK), EC 2.7.1.15
   atp c10h12n5o13p3 + d-ribose -> adp c10h12n5o10p2 + H+ + alpha-d-ribose 5-phosphate  (cytosol)
   Genes: 100762399

10. xylulokinase (XYLK), EC 2.7.1.17
   atp c10h12n5o13p3 + d-xylulose -> adp c10h12n5o10p2 + H+ + d-xylulose 5-phosphate(2-)  (cytosol)
   Genes: 100750577

11. phenylacetate-CoA ligase (PACCOAL), EC 6.2.1.30
   atp c10h12n5o13p3 + CoA + phenylacetic acid -> amp c10h12n5o7p + phenylacetyl-coa + diphosphate  (cytosol)

12. N-acetylglucosamine-6-phosphate deacetylase (AGDC), EC 3.5.1.25
   n-acetyl-d-glucosamine 6-phosphate + h2o -> acetate + d-glucosamine 6-phosphate  (cytosol)
   Genes: 100771907

13. glucosamine-6-phosphate deaminase (G6PDA), EC 3.5.99.6
   d-glucosamine 6-phosphate + h2o -> d-fructose 6-phosphate + ammonium  (cytosol)
   Genes: 100761133 or 100689210

14. mannose-6-phosphate isomerase (MAN6PI), EC 5.3.1.8
   d-mannose 6-phosphate <-> d-fructose 6-phosphate  (cytosol)
   Genes: 100764596

15. N-acetyl-D-mannosamine kinase (AMANK), EC 2.7.1.60
   n-acetyl-d-mannosamine + atp c10h12n5o13p3 -> n-acetyl-d-mannosamine 6-phosphate + adp c10h12n5o10p2 + H+  (cytosol)
   Genes: 100689450 or 100758117

16. hexokinase (D-mannose:ATP) (HEX4), EC 2.7.1.1, 2.7.1.7
   atp c10h12n5o13p3 + d-mannose -> adp c10h12n5o10p2 + H+ + d-mannose 6-phosphate  (cytosol)
   Genes: 100763110 or 100765413 or 100772205 or 100765901 or 100765703

17. phosphomannomutase (PMANM), EC 5.4.2.8
   d-mannose 1-phosphate <-> d-mannose 6-phosphate  (cytosol)
   Genes: 100765196 or 100771643

18. hexokinase (D-fructose:ATP) (HEX7), EC 2.7.1.1, 2.7.1.4
   atp c10h12n5o13p3 + d-fructose -> adp c10h12n5o10p2 + d-fructose 6-phosphate + H+  (cytosol)
   Genes: 100763110 or 100765413 or 100772205 or 100765901 or 100765703

19. Maltodextrin glucosidase (maltotriose) (MLTG1), EC 3.2.1.20
   h2o + maltotriose c18h32o16 -> d-glucose + maltose c12h22o11  (cytosol)
   Genes: 100770033

20. alpha,alpha-trehalase (TREH), EC 3.2.1.28
   h2o + trehalose -> 2 d-glucose  (cytosol)
   Genes: 100759542

21. glycerol kinase (GLYK), EC 2.7.1.30
   atp c10h12n5o13p3 + glycerol -> adp c10h12n5o10p2 + glycerol 3-phosphate + H+  (cytosol)
   Genes: 100753140 or 100770084 or 100753140

22. alcohol dehydrogenase (methanol) (ALCD1), EC 1.1.1.244
   methanol + NAD+ <-> formaldehyde + H+ + NADH  (cytosol)
   Genes: 100767633 or 100756617 or 100760081 or 100767061 or 100759210 or 100767929 or 100764101 or 100773005

23. lactaldehyde dehydrogenase (LCADi), EC 1.2.1.22
   h2o + (s)-lactaldehyde + NAD+ -> 2 H+ + (s)-lactate + NADH  (cytosol)
   Genes: 100756470 or 100768227 or 100755596 or 100757658 or 100757371 or 100756509 or 100758951 or 100763332 or 100772304

24. Propane-1,2-diol:NADP+ 1-oxidoreductase (PPDOy), EC 1.1.1
   H+ + (r)-lactaldehyde + NADPH -> (r)-propane-1,2-diol + NADP+  (cytosol)
   Genes: 100689106 or 100757262 or 100689318 or 100751272

25. UDPglucose 4-epimerase (UDPG4E), EC 5.1.3.2
   udpglucose <-> udpgalactose  (cytosol)
   Genes: 113830648 or 100759306

26. UDPglucose--hexose-1-phosphate uridylyltransferase (UGLT), EC 2.7.7.12
   alpha-d-galactose 1-phosphate + udpglucose <-> d-glucose 1-phosphate + udpgalactose  (cytosol)
   Genes: 100752522

27. phosphoglucomutase (PGMT), EC 5.4.2.2, 5.4.2.5, 5.4.2.8
   d-glucose 1-phosphate <-> d-glucose 6-phosphate  (cytosol)
   Genes: 100753184 or 100761029 or 100770590

28. inositol oxygenase (INOSTO), EC 1.13.99.1
   myo-inositol + o2 -> d-glucuronate + h2o + H+  (cytosol)
   Genes: 100756277

29. acetate-CoA ligase (ADP-forming) (ACCOAL), EC 6.2.1.13
   atp c10h12n5o13p3 + CoA + propionate (n-c3:0) -> adp c10h12n5o10p2 + phosphate + propanoyl-coa  (cytosol)
   Genes: 100752902

30. 2-methylcitrate synthase (MCITS), EC 2.3.3.5
   h2o + oxaloacetate + propanoyl-coa -> 2-methylcitrate + CoA + H+  (cytosol)

31. alkaline phosphatase (ALKP), EC 3.1.3, 3.1.3.1, 3.1.3.2
   dihydroxyacetone phosphate + h2o -> glycerone, dihydroxyacetone + phosphate  (cytosol)
   Genes: 100751774 or 100771587 or 100751196 or 113833527 or 100750903

Genes: 100755596, 100757371, 100763332, 100756509, 100757658, 100758951, 100756470, 100761706, 100772304, 100768227, 100768367, 100768654, 100772664, 100753184, 100761029, 100770590, 100752744, 100770347, 100689064, 100770821, 100762399, 100750675, 100750577, 100771907, 100689450, 100758117, 100761133, 100689210, 100763110, 100765413, 100772205, 100765901, 100765703, 100764596, 100765196, 100771643, 100770033, 100759542, 100753140, 100770084, 100767633, 100756617, 100760081, 100767061, 100759210, 100767929, 100764101, 100773005, 100689106, 100757262, 100689318, 100751272, 113830648, 100759306, 100752522, 100756277, 100752902, 100751774, 100771587, 100751196, 113833527, 100750903